One subsystem of C_beijerinckii_791 (DriesClose/Validation-PaRMMoSaHN), a genome-scale metabolic model of an organism or community that the file does not name: 57 reactions and 9 genes.

- H+ + NADH + (2E)-Dodecenoyl-[acp] → NAD + Dodecanoyl-ACP in the cytosol. Dodecanoyl-[acyl-carrier protein]:malonyl-CoA C-acyltransferase(decarboxylating, oxoacyl- and enoyl-reducing) (EC 1.3.1.9), encoded by HFBJIN_10850 or HFBJIN_10905.
- H+ + Dodecanoyl-ACP + Malonyl-acyl-carrierprotein- → CO2 + 3-oxotetradecanoyl-acp + ACP in the cytosol. dodecanoyl-[acyl-carrier-protein]:malonyl-[acyl-carrier-protein] C-acyltransferase (decarboxylating) (EC 2.3.1.179, 2.3.1.41), encoded by HFBJIN_05810 or HFBJIN_05830 or HFBJIN_10905 or HFBJIN_20365.
- NADP + HMA ⇌ H+ + NADPH + 3-oxotetradecanoyl-acp in the cytosol. (3R)-3-Hydroxytetradecanoyl-[acyl-carrier-protein]:NADP+ oxidoreductase (EC 2.3.1.86), encoded by HFBJIN_10905 or HFBJIN_12485 or HFBJIN_17465 or HFBJIN_19930.
- (R)-3-Hydroxybutanoyl-[acyl-carrier protein] → H2O + But-2-enoyl-[acyl-carrier protein] in the cytosol. (3R)-3-Hydroxybutanoyl-[acyl-carrier-protein] hydro-lyase (EC 4.2.1.59, 4.2.1.58, 4.2.1.60, 4.2.1.61), encoded by HFBJIN_05840.
- H+ + NADH + But-2-enoyl-[acyl-carrier protein] → NAD + Butyryl-ACP in the cytosol. Butyryl-[acyl-carrier protein]:malonyl-CoA C-acyltransferase(decarboxylating, oxoacyl- and enoyl-reducing) (EC 1.3.1.9), encoded by HFBJIN_10850 or HFBJIN_10905.
- H+ + Butyryl-ACP + Malonyl-acyl-carrierprotein- → CO2 + 3-Oxohexanoyl-[acp] + ACP in the cytosol. butyryl-[acyl-carrier protein]:malonyl-[acyl-carrier-protein] C-acyltransferase (decarboxylating) (EC 2.3.1.179, 2.3.1.41), encoded by HFBJIN_05810 or HFBJIN_05830 or HFBJIN_10905 or HFBJIN_20365.
- NADP + D-3-Hydroxyhexanoyl-[acp] ⇌ H+ + NADPH + 3-Oxohexanoyl-[acp] in the cytosol. (3R)-3-Hydroxyhexanoyl-[acyl-carrier-protein]:NADP+ oxidoreductase (EC 2.3.1.86), encoded by HFBJIN_10905 or HFBJIN_12485 or HFBJIN_17465 or HFBJIN_19930.
- (R)-3-Hydroxyacyl-[acyl-carrier protein] ⇌ H2O + But-2-enoyl-[acyl-carrier protein] in the cytosol. 3-hydroxyacyl-[acyl-carrier-protein] dehydratase (n-C4:0) (EC 4.2.1.59, 4.2.1.58, 4.2.1.60, 4.2.1.61), encoded by HFBJIN_05840.
- D-3-Hydroxyhexanoyl-[acp] ⇌ H2O + (2E)-Hexenoyl-[acp] in the cytosol. (3R)-3-Hydroxybutanoyl-[acyl-carrier-protein] hydro-lyase (EC 2.3.1.86), encoded by HFBJIN_05840 or HFBJIN_10905.
- H+ + NADH + (2E)-Hexenoyl-[acp] → NAD + Hexanoyl-ACP in the cytosol. Hexanoyl-[acyl-carrier protein]:malonyl-CoA C-acyltransferase(decarboxylating, oxoacyl- and enoyl-reducing) (EC 1.3.1.9), encoded by HFBJIN_10850 or HFBJIN_10905.
- H+ + Hexanoyl-ACP + Malonyl-acyl-carrierprotein- → CO2 + 3-oxooctanoyl-acp + ACP in the cytosol. hexanoyl-[acyl-carrier protein]:malonyl-[acyl-carrier-protein] C-acyltransferase (decarboxylating) (EC 2.3.1.179, 2.3.1.41), encoded by HFBJIN_05810 or HFBJIN_05830 or HFBJIN_10905 or HFBJIN_20365.
- NADP + (R)-3-Hydroxyoctanoyl-[acyl-carrier protein] ⇌ H+ + NADPH + 3-oxooctanoyl-acp in the cytosol. (3R)-3-Hydroxyoctanoyl-[acyl-carrier-protein]:NADP+ oxidoreductase (EC 2.3.1.86), encoded by HFBJIN_10905 or HFBJIN_12485 or HFBJIN_17465 or HFBJIN_19930.
- R-3-hydroxypalmitoyl-acyl-carrierprotein- ⇌ H2O + (2E)-Hexadecenoyl-[acp] in the cytosol. (3R)-3-Hydroxypalmitoyl-[acyl-carrier-protein] hydro-lyase (EC 2.3.1.86), encoded by HFBJIN_05840 or HFBJIN_10905.
- H+ + NADH + (2E)-Hexadecenoyl-[acp] → NAD + hexadecanoyl-acp in the cytosol. Hexadecanoyl-[acyl-carrier protein]:malonyl-CoA C-acyltransferase(decarboxylating, oxoacyl- and enoyl-reducing) (EC 1.3.1.9), encoded by HFBJIN_10850 or HFBJIN_10905.
- H+ + NADH + (2E)-Hexadecenoyl-[acp] → NAD + Palmitoyl-ACP in the cytosol. trans hexadecenoyl-[acp] reductase (EC 1.3.1.9), encoded by HFBJIN_10850.
- H+ + Malonyl-acyl-carrierprotein- + Palmitoyl-ACP → CO2 + ACP + 3-Oxooctadecanoyl-[acyl-carrier protein] in the cytosol. 3-oxoacyl-[acyl-carrier-protein] synthase (n-C18:0) (EC 2.3.1.179, 2.3.1.41), encoded by HFBJIN_05830 or HFBJIN_20365.
- H+ + NADPH + 3-Oxooctadecanoyl-[acyl-carrier protein] ⇌ NADP + R-3-Hydroxyoctadecanoyl-acyl-carrierprotein- in the cytosol. 3-oxoacyl-[acyl-carrier-protein] reductase (n-C18:0) (EC 1.1.1.100), encoded by HFBJIN_12485 or HFBJIN_17465 or HFBJIN_19930.
- R-3-Hydroxyoctadecanoyl-acyl-carrierprotein- → H2O + trans-octadec-2-enoyl-[acyl-carrier protein] in the cytosol. 3-hydroxyacyl-[acyl-carrier-protein] dehydratase (n-C18:0) (EC 4.2.1.59, 4.2.1.58, 4.2.1.60, 4.2.1.61), encoded by HFBJIN_05840.
- (R)-3-Hydroxyoctanoyl-[acyl-carrier protein] → H2O + (2E)-Octenoyl-[acp] in the cytosol. (3R)-3-Hydroxybutanoyl-[acyl-carrier-protein] hydro-lyase (EC 2.3.1.86), encoded by HFBJIN_05840 or HFBJIN_10905.
- H+ + NADH + (2E)-Octenoyl-[acp] → NAD + Octanoyl-ACP in the cytosol. Octanoyl-[acyl-carrier protein]:malonyl-CoA C-acyltransferase(decarboxylating, oxoacyl- and enoyl-reducing) (EC 1.3.1.9), encoded by HFBJIN_10850 or HFBJIN_10905.
- H+ + Octanoyl-ACP + Malonyl-acyl-carrierprotein- → CO2 + 3-oxodecanoyl-acp + ACP in the cytosol. Octanoyl-[acyl-carrier protein]:malonyl-[acyl-carrier-protein] C-acyltransferase (decarboxylating) (EC 2.3.1.179, 2.3.1.41), encoded by HFBJIN_05810 or HFBJIN_05830 or HFBJIN_10905 or HFBJIN_20365.
- H+ + NADPH + 3-oxodecanoyl-acp → NADP + (R)-3-Hydroxydecanoyl-[acyl-carrier protein] in the cytosol. (3R)-3-Hydroxydecanoyl-[acyl-carrier-protein]:NADP+ oxidoreductase (EC 2.3.1.86), encoded by HFBJIN_10905 or HFBJIN_12485 or HFBJIN_17465 or HFBJIN_19930.
- (R)-3-Hydroxydecanoyl-[acyl-carrier protein] ⇌ H2O + (2E)-Decenoyl-[acp] in the cytosol. (3R)-3-Hydroxybutanoyl-[acyl-carrier-protein] hydro-lyase (EC 2.3.1.86), encoded by HFBJIN_05840 or HFBJIN_10905.
- H+ + NADH + (2E)-Decenoyl-[acp] → NAD + Decanoyl-ACP in the cytosol. Decanoyl-[acyl-carrier protein]:malonyl-CoA C-acyltransferase(decarboxylating, oxoacyl- and enoyl-reducing) (EC 1.3.1.9), encoded by HFBJIN_10850 or HFBJIN_10905.
- H+ + Decanoyl-ACP + Malonyl-acyl-carrierprotein- → CO2 + 3-oxododecanoyl-acp + ACP in the cytosol. Decanoyl-[acyl-carrier protein]:malonyl-[acyl-carrier-protein] C-acyltransferase (decarboxylating) (EC 2.3.1.179, 2.3.1.41), encoded by HFBJIN_05810 or HFBJIN_05830 or HFBJIN_10905 or HFBJIN_20365.
- NADP + D-3-Hydroxydodecanoyl-[acp] ⇌ H+ + NADPH + 3-oxododecanoyl-acp in the cytosol. (3R)-3-Hydroxydodecanoyl-[acyl-carrier-protein]:NADP+ oxidoreductase (EC 2.3.1.86), encoded by HFBJIN_10905 or HFBJIN_12485 or HFBJIN_17465 or HFBJIN_19930.
- HMA ⇌ H2O + (2E)-Tetradecenoyl-[acp] in the cytosol. (3R)-3-Hydroxypalmitoyl-[acyl-carrier-protein] hydro-lyase (EC 2.3.1.86), encoded by HFBJIN_05840 or HFBJIN_10905.
- H+ + NADH + (2E)-Tetradecenoyl-[acp] → NAD + Myristoyl-ACP in the cytosol. Tetradecanoyl-[acyl-carrier protein]:malonyl-CoA C-acyltransferase(decarboxylating, oxoacyl- and enoyl-reducing) (EC 1.3.1.9), encoded by HFBJIN_10850 or HFBJIN_10905.
- H+ + Myristoyl-ACP + Malonyl-acyl-carrierprotein- → CO2 + 3-oxohexadecanoyl-acp + ACP in the cytosol. Tetradecanoyl-[acyl-carrier protein]:malonyl-[acyl-carrier-protein] C-acyltransferase (decarboxylating) (EC 2.3.1.179, 2.3.1.41), encoded by HFBJIN_05810 or HFBJIN_05830 or HFBJIN_10905 or HFBJIN_20365.
- NADP + R-3-hydroxypalmitoyl-acyl-carrierprotein- ⇌ H+ + NADPH + 3-oxohexadecanoyl-acp in the cytosol. (3R)-3-Hydroxypalmitoyl-[acyl-carrier-protein]:NADP+ oxidoreductase (EC 2.3.1.86), encoded by HFBJIN_10905 or HFBJIN_12485 or HFBJIN_17465 or HFBJIN_19930.
- NADP + (R)-3-Hydroxybutanoyl-[acyl-carrier protein] ⇌ H+ + NADPH + Acetoacetyl-ACP in the cytosol. (3R)-3-Hydroxybutanoyl-[acyl-carrier protein]:NADP+ oxidoreductase (EC 2.3.1.86), encoded by HFBJIN_10905 or HFBJIN_12485 or HFBJIN_17465 or HFBJIN_19930.
- H+ + NADH + trans-2,3-Dehydroacyl-[acyl-carrier protein] → NAD + Acyl-[acyl-carrier protein] in the cytosol. acyl-[acyl-carrier-protein]:NAD+ oxidoreductase (EC 1.3.1.9), encoded by HFBJIN_10850.
- R-3-hydroxypalmitoyl-acyl-carrierprotein- ⇌ H2O + 2-Hexadecenoyl-[acyl-carrier protein] in the cytosol. (3R)-3-Hydroxypalmitoyl-[acyl-carrier protein] hydro-lyase (EC 4.2.1.59, 4.2.1.58, 4.2.1.60, 4.2.1.61), encoded by HFBJIN_05840.
- H+ + NADH + (2E)-Octadecenoyl-[acp] → NAD + Stearoyl-[acyl-carrier protein] in the cytosol. rxn07579 (EC 1.3.1.9), encoded by HFBJIN_10850.
- H+ + Malonyl-acyl-carrierprotein- + cis-dec-3-enoyl-[acyl-carrier protein] → CO2 + ACP + 3-oxo-cis-dodec-5-enoyl-[acyl-carrier protein] in the cytosol. 3-oxoacyl-[acyl-carrier-protein] synthase (n-C12:1) (EC 2.3.1.179, 2.3.1.41), encoded by HFBJIN_05830 or HFBJIN_20365.
- H+ + NADPH + 3-oxo-cis-dodec-5-enoyl-[acyl-carrier protein] ⇌ NADP + (R)-3-hydroxy-cis-dodec-5-enoyl-[acyl-carrier protein] in the cytosol. 3-oxoacyl-[acyl-carrier-protein] reductase (n-C12:1) (EC 1.1.1.100), encoded by HFBJIN_12485 or HFBJIN_17465 or HFBJIN_19930.
- (R)-3-hydroxy-cis-dodec-5-enoyl-[acyl-carrier protein] → H2O + trans-3-cis-5-dodecenoyl-[acyl-carrier protein] in the cytosol. 3-hydroxyacyl-[acyl-carrier-protein] dehydratase (n-C12:1) (EC 4.2.1.59, 4.2.1.58, 4.2.1.60, 4.2.1.61), encoded by HFBJIN_05840.
- H+ + NADH + trans-3-cis-5-dodecenoyl-[acyl-carrier protein] ⇌ NAD + cis-dodec-5-enoyl-[acyl-carrier protein] in the cytosol. enoyl-[acyl-carrier-protein] reductase (NADH) (n-C12:1) (EC 1.3.1.9), encoded by HFBJIN_10850.
- H+ + Malonyl-acyl-carrierprotein- + cis-dodec-5-enoyl-[acyl-carrier protein] → CO2 + ACP + 3-oxo-cis-myristol-7-eoyl-[acyl-carrier protein] in the cytosol. 3-oxoacyl-[acyl-carrier-protein] synthase (n-C14:1) (EC 2.3.1.179, 2.3.1.41), encoded by HFBJIN_05830 or HFBJIN_20365.
- H+ + NADPH + 3-oxo-cis-myristol-7-eoyl-[acyl-carrier protein] ⇌ NADP + (R)-3-hydroxy-cis-myristol-7-eoyl-[acyl-carrier protein] in the cytosol. 3-oxoacyl-[acyl-carrier-protein] reductase (n-C14:1) (EC 1.1.1.100), encoded by HFBJIN_12485 or HFBJIN_17465 or HFBJIN_19930.
- (R)-3-hydroxy-cis-myristol-7-eoyl-[acyl-carrier protein] → H2O + trans-3-cis-7-myristoleoyl-[acyl-carrier protein] in the cytosol. 3-hydroxyacyl-[acyl-carrier-protein] dehydratase (n-C14:1) (EC 4.2.1.59, 4.2.1.58, 4.2.1.60, 4.2.1.61), encoded by HFBJIN_05840.
- H+ + NADH + trans-3-cis-7-myristoleoyl-[acyl-carrier protein] ⇌ NAD + Tetradecenoyl-ACP in the cytosol. enoyl-[acyl-carrier-protein] reductase (NADH) (n-C14:1) (EC 1.3.1.9), encoded by HFBJIN_10850.
- H+ + Malonyl-acyl-carrierprotein- + Tetradecenoyl-ACP → CO2 + ACP + 3-oxo-cis-palm-9-eoyl-[acyl-carrier protein] in the cytosol. 3-oxoacyl-[acyl-carrier-protein] synthase (n-C16:1) (EC 2.3.1.179, 2.3.1.41), encoded by HFBJIN_05830 or HFBJIN_20365.
- H+ + NADPH + 3-oxo-cis-palm-9-eoyl-[acyl-carrier protein] ⇌ NADP + (R)-3-hydroxy-cis-palm-9-eoyl-[acyl-carrier protein] in the cytosol. 3-oxoacyl-[acyl-carrier-protein] reductase (n-C16:1) (EC 1.1.1.100), encoded by HFBJIN_12485 or HFBJIN_17465 or HFBJIN_19930.
- (R)-3-hydroxy-cis-palm-9-eoyl-[acyl-carrier protein] → H2O + trans-3-cis-9-palmitoleoyl-[acyl-carrier protein] in the cytosol. 3-hydroxyacyl-[acyl-carrier-protein] dehydratase (n-C16:1) (EC 4.2.1.59, 4.2.1.58, 4.2.1.60, 4.2.1.61), encoded by HFBJIN_05840.
- H+ + NADH + trans-3-cis-9-palmitoleoyl-[acyl-carrier protein] ⇌ NAD + Hexadecenoyl-ACP in the cytosol. enoyl-[acyl-carrier-protein] reductase (NADH) (n-C16:1) (EC 1.3.1.9), encoded by HFBJIN_10850.
- H+ + Malonyl-acyl-carrierprotein- + Hexadecenoyl-ACP → CO2 + ACP + 3-oxo-cis-vacc-11-enoyl-[acyl-carrier protein] in the cytosol. 3-oxoacyl-[acyl-carrier-protein] synthase (n-C18:1) (EC 2.3.1.179, 2.3.1.41), encoded by HFBJIN_05830 or HFBJIN_20365.
- H+ + NADPH + 3-oxo-cis-vacc-11-enoyl-[acyl-carrier protein] ⇌ NADP + (R)-3-hydroxy-cis-vacc-11-enoyl-[acyl-carrier protein] in the cytosol. 3-oxoacyl-[acyl-carrier-protein] reductase (n-C18:1) (EC 1.1.1.100), encoded by HFBJIN_12485 or HFBJIN_17465 or HFBJIN_19930.
- (R)-3-hydroxy-cis-vacc-11-enoyl-[acyl-carrier protein] → H2O + trans-3-cis-11-vacceoyl-[acyl-carrier protein] in the cytosol. 3-hydroxyacyl-[acyl-carrier-protein] dehydratase (n-C18:1) (EC 4.2.1.59, 4.2.1.58, 4.2.1.60, 4.2.1.61), encoded by HFBJIN_05840.
- H+ + NADH + trans-3-cis-11-vacceoyl-[acyl-carrier protein] ⇌ NAD + Octadecenoyl-ACP in the cytosol. enoyl-[acyl-carrier-protein] reductase (NADH) (n-C18:1) (EC 1.3.1.9), encoded by HFBJIN_10850.
- 12 H+ + 8 NADPH + 4 Malonyl-acyl-carrierprotein- + Iso-C6:0 ACP → 4 H2O + 4 CO2 + 8 NADP + 4 ACP + Iso-C14:0 ACP in the cytosol. b-ketoacyl synthetase (Iso-C14:0) (EC 2.3.1.179, 2.3.1.41), encoded by HFBJIN_05830 or HFBJIN_20365.
- 12 H+ + 8 NADPH + 4 Malonyl-acyl-carrierprotein- + Iso-C7:0 ACP → 4 H2O + 4 CO2 + 8 NADP + 4 ACP + iso-C15:0 ACP in the cytosol. b-ketoacyl synthetase (Iso-C15:0) (EC 2.3.1.179, 2.3.1.41), encoded by HFBJIN_05830 or HFBJIN_20365.
- 15 H+ + 10 NADPH + 5 Malonyl-acyl-carrierprotein- + Fatty Acid (n-C5:0 ACP) → 5 H2O + 5 CO2 + 10 NADP + 5 ACP + pentadecanoyl-ACP (n-C15:0ACP) in the cytosol. b-ketoacyl synthetase (C15:0) (EC 2.3.1.179, 2.3.1.41), encoded by HFBJIN_05830 or HFBJIN_20365.
- 15 H+ + 10 NADPH + 5 Malonyl-acyl-carrierprotein- + Iso-C6:0 ACP → 5 H2O + 5 CO2 + 10 NADP + 5 ACP + Iso-C16:0 ACP in the cytosol. b-ketoacyl synthetase (Iso-C16:0) (EC 2.3.1.179, 2.3.1.41), encoded by HFBJIN_05830 or HFBJIN_20365.
- 18 H+ + 12 NADPH + 6 Malonyl-acyl-carrierprotein- + Fatty Acid (n-C5:0 ACP) → 6 H2O + 6 CO2 + 12 NADP + 6 ACP + heptadecanoyl-ACP (n-C17:0ACP) in the cytosol. b-ketoacyl synthetase (C17:0) (EC 2.3.1.179, 2.3.1.41), encoded by HFBJIN_05830 or HFBJIN_20365.
- H+ + Malonyl-acyl-carrierprotein- → CO2 + Acetyl-ACP in the cytosol. MALONYL-ACPDECARBOX-RXN (EC 2.3.1.179, 2.3.1.41), encoded by HFBJIN_05830 or HFBJIN_20365.
- H+ + Malonyl-acyl-carrierprotein- + Acetyl-ACP → CO2 + Acetoacetyl-ACP + ACP in the cytosol. Acyl-[acyl-carrier-protein]:malonyl-[acyl-carrier-protein] C-acyltransferase (decarboxylating) (EC 2.3.1.179, 2.3.1.41), encoded by HFBJIN_05810 or HFBJIN_05830 or HFBJIN_10905 or HFBJIN_20365.

Subsystem: gondoate biosynthesis (anaerobic)